Fatty acid metabolism - Tachysurus vachellii (part 2 of 2)
KEGG pathway tvc01212
Organism: Tachysurus vachellii (Eukaryotes > Animals > Fishes > Siluriformes)
Derived from the reference map by orthology, which does not show that the pathway is active here.

[beta-Oxidation (module M00087, complete in this genome)]
(24) 3-Oxohexanoyl-CoA <=> Butanoyl-CoA + Acetyl-CoA. Acetyl-CoA + Butanoyl-CoA <=> CoA + 3-Oxohexanoyl-CoA (R01177, EC 2.3.1.16, 2.3.1.9). Catalysed by acetyl-CoA C-acetyltransferase: acat2 (132843210), acat1 (132863438); acetyl-CoA acyltransferase 2: acaa2; acetyl-CoA acyltransferase: hadhb; acetyl-CoA acyltransferase 1: acaa1.
(25) Butanoyl-CoA <=> Crotonoyl-CoA. Butanoyl-CoA + FAD <=> FADH2 + Crotonoyl-CoA (R01175, EC 1.3.3.6, 1.3.8.1, 1.3.8.7). Catalysed by acyl-CoA oxidase: acox1, acox3; butyryl-CoA dehydrogenase: acads; acyl-CoA dehydrogenase: acadm; short-chain 2-methylacyl-CoA dehydrogenase: acadsb.
(26) Crotonoyl-CoA <=> (S)-3-Hydroxybutanoyl-CoA. (S)-3-Hydroxybutanoyl-CoA <=> Crotonoyl-CoA + H2O (R03026, EC 4.2.1.17). Catalysed by enoyl-CoA hydratase: echs1; enoyl-CoA hydratase / 3-hydroxyacyl-CoA dehydrogenase / 3,2-trans-enoyl-CoA isomerase: ehhadh; enoyl-CoA hydratase / long-chain 3-hydroxyacyl-CoA dehydrogenase: hadhab, hadhaa.
(27) (S)-3-Hydroxybutanoyl-CoA <=> Acetoacetyl-CoA. (S)-3-Hydroxybutanoyl-CoA + NAD+ <=> Acetoacetyl-CoA + NADH + H+ (R01975, EC 1.1.1.35). Catalysed by 3-hydroxyacyl-CoA dehydrogenase: hadh; enoyl-CoA hydratase / 3-hydroxyacyl-CoA dehydrogenase / 3,2-trans-enoyl-CoA isomerase: ehhadh.
(28) Acetoacetyl-CoA <=> Acetyl-CoA. 2 Acetyl-CoA <=> CoA + Acetoacetyl-CoA (R00238, EC 2.3.1.16, 2.3.1.9). Catalysed by acetyl-CoA C-acetyltransferase: acat2, acat1; acetyl-CoA acyltransferase 2: acaa2; acetyl-CoA acyltransferase: hadhb; acetyl-CoA acyltransferase 1: acaa1.

[Fatty acid elongation in mitochondria (module M00085, complete in this genome)]
(1) Acyl-CoA + Acetyl-CoA => 3-Oxoacyl-CoA. Acyl-CoA + Acetyl-CoA <=> CoA + 3-Oxoacyl-CoA (R00391, EC 2.3.1.16). Catalysed by acetyl-CoA acyltransferase 2: acaa2; acetyl-CoA acyltransferase: hadhb.
(2) 3-Oxoacyl-CoA => (3S)-3-Hydroxyacyl-CoA. (3S)-3-Hydroxyacyl-CoA + NAD+ <=> 3-Oxoacyl-CoA + NADH + H+ (R01778, EC 1.1.1.211, 1.1.1.35). Catalysed by 3-hydroxyacyl-CoA dehydrogenase: hadh; enoyl-CoA hydratase / long-chain 3-hydroxyacyl-CoA dehydrogenase: hadhab, hadhaa.
(3) (3S)-3-Hydroxyacyl-CoA => trans-2,3-Dehydroacyl-CoA. (3S)-3-Hydroxyacyl-CoA <=> trans-2,3-Dehydroacyl-CoA + H2O (R02685, EC 4.2.1.17). Catalysed by enoyl-CoA hydratase: echs1; enoyl-CoA hydratase / long-chain 3-hydroxyacyl-CoA dehydrogenase: hadhab, hadhaa.
(4) trans-2,3-Dehydroacyl-CoA => Acyl-CoA. Acyl-CoA + NADP+ <=> trans-2,3-Dehydroacyl-CoA + NADPH + H+ (R07162, EC 1.3.1.38). Catalysed by mitochondrial enoyl-[acyl-carrier protein] reductase / trans-2-enoyl-CoA reductase: mecr.
(5) From the substrate of step 1: Butanoyl-CoA + Acetyl-CoA <=> 3-Oxohexanoyl-CoA. Reaction R01177 (acat2, acat1, acaa2, hadhb, acaa1), as in step 24 of module M00087.
(6) 3-Oxohexanoyl-CoA <=> (S)-Hydroxyhexanoyl-CoA. Reaction R04748 (hadh, ehhadh, hadhab, hadhaa), as in step 23 of module M00087.
(7) (S)-Hydroxyhexanoyl-CoA <=> trans-Hex-2-enoyl-CoA. Reaction R04749 (echs1, ehhadh, hadhab, hadhaa), as in step 22 of module M00087.
(8) trans-Hex-2-enoyl-CoA => Hexanoyl-CoA. trans-Hex-2-enoyl-CoA + NADPH + H+ <=> Hexanoyl-CoA + NADP+ (R06985, EC 1.3.1.38). Catalysed by mitochondrial enoyl-[acyl-carrier protein] reductase / trans-2-enoyl-CoA reductase: mecr.
(9) Hexanoyl-CoA + Acetyl-CoA <=> 3-Oxooctanoyl-CoA. Reaction R04747 (acaa2, hadhb, acaa1), as in step 20 of module M00087.
(10) 3-Oxooctanoyl-CoA <=> (S)-3-Hydroxyoctanoyl-CoA. Reaction R04745 (hadh, ehhadh, hadhab, hadhaa), as in step 19 of module M00087.
(11) (S)-3-Hydroxyoctanoyl-CoA <=> trans-Oct-2-enoyl-CoA. Reaction R04746 (echs1, ehhadh, hadhab, hadhaa), as in step 18 of module M00087.
(12) trans-Oct-2-enoyl-CoA => Octanoyl-CoA. Octanoyl-CoA + NADP+ <=> trans-Oct-2-enoyl-CoA + NADPH + H+ (R03776, EC 1.3.1.38). Catalysed by mitochondrial enoyl-[acyl-carrier protein] reductase / trans-2-enoyl-CoA reductase: mecr.
(13) Octanoyl-CoA + Acetyl-CoA <=> 3-Oxodecanoyl-CoA. Reaction R03778 (acaa2, hadhb, acaa1), as in step 16 of module M00087.
(14) 3-Oxodecanoyl-CoA <=> (S)-Hydroxydecanoyl-CoA. Reaction R04743 (hadh, ehhadh, hadhab, hadhaa), as in step 15 of module M00087.
(15) (S)-Hydroxydecanoyl-CoA <=> trans-Dec-2-enoyl-CoA. Reaction R04744 (echs1, ehhadh, hadhab, hadhaa), as in step 14 of module M00087.
(16) trans-Dec-2-enoyl-CoA => Decanoyl-CoA. Decanoyl-CoA + NADP+ <=> trans-Dec-2-enoyl-CoA + NADPH + H+ (R04753, EC 1.3.1.38). Catalysed by mitochondrial enoyl-[acyl-carrier protein] reductase / trans-2-enoyl-CoA reductase: mecr.
(17) Decanoyl-CoA + Acetyl-CoA <=> 3-Oxododecanoyl-CoA. Reaction R04742 (acaa2, hadhb, acaa1), as in step 12 of module M00087.
(18) 3-Oxododecanoyl-CoA <=> (S)-3-Hydroxydodecanoyl-CoA. Reaction R04741 (hadh, ehhadh, hadhab, hadhaa), as in step 11 of module M00087.
(19) (S)-3-Hydroxydodecanoyl-CoA <=> 2-trans-Dodecenoyl-CoA. Reaction R04170 (echs1, ehhadh, hadhab, hadhaa), as in step 10 of module M00087.
(20) 2-trans-Dodecenoyl-CoA => Lauroyl-CoA. Lauroyl-CoA + NADP+ <=> 2-trans-Dodecenoyl-CoA + NADPH + H+ (R03856, EC 1.3.1.38). Catalysed by mitochondrial enoyl-[acyl-carrier protein] reductase / trans-2-enoyl-CoA reductase: mecr.
(21) Lauroyl-CoA + Acetyl-CoA <=> 3-Oxotetradecanoyl-CoA. Reaction R03858 (acaa2, hadhb, acaa1), as in step 8 of module M00087.
(22) 3-Oxotetradecanoyl-CoA <=> (S)-3-Hydroxytetradecanoyl-CoA. Reaction R04739 (hadh, ehhadh, hadhab, hadhaa), as in step 7 of module M00087.
(23) (S)-3-Hydroxytetradecanoyl-CoA <=> trans-Tetradec-2-enoyl-CoA. Reaction R04740 (echs1, ehhadh, hadhab, hadhaa), as in step 6 of module M00087.
(24) trans-Tetradec-2-enoyl-CoA => Tetradecanoyl-CoA. Tetradecanoyl-CoA + NADP+ <=> trans-Tetradec-2-enoyl-CoA + NADPH + H+ (R03989, EC 1.3.1.38). Catalysed by mitochondrial enoyl-[acyl-carrier protein] reductase / trans-2-enoyl-CoA reductase: mecr.
(25) Tetradecanoyl-CoA + Acetyl-CoA <=> 3-Oxopalmitoyl-CoA. Reaction R03991 (acaa2, hadhb, acaa1), as in step 4 of module M00087.
(26) 3-Oxopalmitoyl-CoA <=> (S)-3-Hydroxyhexadecanoyl-CoA. Reaction R04737 (hadh, ehhadh, hadhab, hadhaa), as in step 3 of module M00087.
(27) (S)-3-Hydroxyhexadecanoyl-CoA <=> trans-Hexadec-2-enoyl-CoA. Reaction R04738 (echs1, ehhadh, hadhab, hadhaa), as in step 2 of module M00087.
(28) trans-Hexadec-2-enoyl-CoA => Palmitoyl-CoA. Palmitoyl-CoA + NADP+ <=> trans-Hexadec-2-enoyl-CoA + NADPH + H+ (R01278, EC 1.3.1.38). Catalysed by mitochondrial enoyl-[acyl-carrier protein] reductase / trans-2-enoyl-CoA reductase: mecr.

[beta-Oxidation, peroxisome, VLCFA (module M00861, complete in this genome)]
(1) (6Z,9Z,12Z,15Z,18Z,21Z)-Tetracosahexaenoyl-CoA => (2E,6Z,9Z,12Z,15Z,18Z,21Z)-Tetracosaheptaenoyl-CoA. (6Z,9Z,12Z,15Z,18Z,21Z)-Tetracosahexaenoyl-CoA + Oxygen <=> (2E,6Z,9Z,12Z,15Z,18Z,21Z)-Tetracosaheptaenoyl-CoA + Hydrogen peroxide (R07934, EC 1.3.3.6). Catalysed by acyl-CoA oxidase: acox1, acox3.
(2) (2E,6Z,9Z,12Z,15Z,18Z,21Z)-Tetracosaheptaenoyl-CoA => (3R,6Z,9Z,12Z,15Z,18Z,21Z)-3-Hydroxytetracosahexaenoyl-CoA. (3R,6Z,9Z,12Z,15Z,18Z,21Z)-3-Hydroxytetracosahexaenoyl-CoA <=> (2E,6Z,9Z,12Z,15Z,18Z,21Z)-Tetracosaheptaenoyl-CoA + H2O (R07935, EC 4.2.1.119). Catalysed by (3R)-3-hydroxyacyl-CoA dehydrogenase / 3a,7a,12a-trihydroxy-5b-cholest-24-enoyl-CoA hydratase / enoyl-CoA hydratase 2: hsd17b4 (132853239).
(3) (3R,6Z,9Z,12Z,15Z,18Z,21Z)-3-Hydroxytetracosahexaenoyl-CoA => (6Z,9Z,12Z,15Z,18Z,21Z)-3-Oxotetracosahexaenoyl-CoA. (3R,6Z,9Z,12Z,15Z,18Z,21Z)-3-Hydroxytetracosahexaenoyl-CoA + NAD+ <=> (6Z,9Z,12Z,15Z,18Z,21Z)-3-Oxotetracosahexaenoyl-CoA + NADH + H+ (R07936, EC 1.1.1.-). Catalysed by (3R)-3-hydroxyacyl-CoA dehydrogenase / 3a,7a,12a-trihydroxy-5b-cholest-24-enoyl-CoA hydratase / enoyl-CoA hydratase 2: hsd17b4.
(4) (6Z,9Z,12Z,15Z,18Z,21Z)-3-Oxotetracosahexaenoyl-CoA => (4Z,7Z,10Z,13Z,16Z,19Z)-Docosahexaenoyl-CoA. (4Z,7Z,10Z,13Z,16Z,19Z)-Docosahexaenoyl-CoA + Acetyl-CoA <=> CoA + (6Z,9Z,12Z,15Z,18Z,21Z)-3-Oxotetracosahexaenoyl-CoA (R07937, EC 2.3.1.16, 2.3.1.176). Catalysed by acetyl-CoA acyltransferase 1: acaa1; sterol carrier protein 2: scp2a (132848231).
(5) New starting compound: (6Z,9Z,12Z,15Z,18Z)-Tetracosapentaenoyl-CoA => (2E,6Z,9Z,12Z,15Z,18Z)-Tetracosahexaenoyl-CoA. (6Z,9Z,12Z,15Z,18Z)-Tetracosapentaenoyl-CoA + Oxygen <=> (2E,6Z,9Z,12Z,15Z,18Z)-Tetracosahexaenoyl-CoA + Hydrogen peroxide (R07950, EC 1.3.3.6). Catalysed by acyl-CoA oxidase: acox1, acox3.
(6) (2E,6Z,9Z,12Z,15Z,18Z)-Tetracosahexaenoyl-CoA => (3R,6Z,9Z,12Z,15Z,18Z)-3-Hydroxytetracosapentaenoyl-CoA. (3R,6Z,9Z,12Z,15Z,18Z)-3-Hydroxytetracosapentaenoyl-CoA <=> (2E,6Z,9Z,12Z,15Z,18Z)-Tetracosahexaenoyl-CoA + H2O (R07951, EC 4.2.1.119). Catalysed by (3R)-3-hydroxyacyl-CoA dehydrogenase / 3a,7a,12a-trihydroxy-5b-cholest-24-enoyl-CoA hydratase / enoyl-CoA hydratase 2: hsd17b4.
(7) (3R,6Z,9Z,12Z,15Z,18Z)-3-Hydroxytetracosapentaenoyl-CoA => (6Z,9Z,12Z,15Z,18Z)-3-Oxotetracosapentaenoyl-CoA. (3R,6Z,9Z,12Z,15Z,18Z)-3-Hydroxytetracosapentaenoyl-CoA + NAD+ <=> (6Z,9Z,12Z,15Z,18Z)-3-Oxotetracosapentaenoyl-CoA + NADH + H+ (R07952, EC 1.1.1.-). Catalysed by (3R)-3-hydroxyacyl-CoA dehydrogenase / 3a,7a,12a-trihydroxy-5b-cholest-24-enoyl-CoA hydratase / enoyl-CoA hydratase 2: hsd17b4.
(8) (6Z,9Z,12Z,15Z,18Z)-3-Oxotetracosapentaenoyl-CoA => (4Z,7Z,10Z,13Z,16Z)-Docosapentaenoyl-CoA. (4Z,7Z,10Z,13Z,16Z)-Docosapentaenoyl-CoA + Acetyl-CoA <=> CoA + (6Z,9Z,12Z,15Z,18Z)-3-Oxotetracosapentaenoyl-CoA (R07953, EC 2.3.1.16, 2.3.1.176). Catalysed by acetyl-CoA acyltransferase 1: acaa1; sterol carrier protein 2: scp2a.

[Fatty acid biosynthesis, initiation (module M00082, complete in this genome)]
(1) Acetyl-CoA => Malonyl-CoA. ATP + Acetyl-CoA + HCO3- <=> ADP + Orthophosphate + Malonyl-CoA (R00742, EC 6.4.1.2). Catalysed by acetyl-CoA carboxylase / biotin carboxylase 1: acaca (132840718).
(2) Malonyl-CoA => Malonyl-[acyl-carrier protein]. Malonyl-CoA + Acyl-carrier protein <=> CoA + Malonyl-[acyl-carrier protein] (R01626, EC 2.3.1.39, 2.3.1.85). Catalysed by [acyl-carrier-protein] S-malonyltransferase: mcat (132859060); fatty acid synthase, animal type: fasn.
(3) From the substrate of step 1: Acetyl-CoA => Acetyl-[acyl-carrier protein]. Acetyl-CoA + Acyl-carrier protein <=> CoA + Acetyl-[acyl-carrier protein] (R01624, EC 2.3.1.85). Catalysed by fatty acid synthase, animal type: fasn.
(4) Acetyl-[acyl-carrier protein] + Malonyl-[acyl-carrier protein] => Acetoacetyl-[acp]. Reaction R04355 (fasn, oxsm), as in step 1 of module M00083.

[Further reactions]
- Hexadecanoic acid => Palmitoyl-CoA. ATP + Hexadecanoic acid + CoA <=> AMP + Palmitoyl-CoA + Diphosphate (R01280, EC 6.2.1.3). Catalysed by long-chain-fatty-acid---CoA ligase: acsl5 (132837932), acsl4b (132840737), acsl1a (132841969), acsl3b (132846686), acsl2 (132853169), acsl4a (132856434), acsl1b (132856733), acsl6 (132860066); long-chain-fatty-acid---CoA ligase: acsbg2 (132853536), 132854514, acsbg1 (132856914).
- Hexadecanoyl-[acp] => Hexadecanoic acid. Hexadecanoyl-[acp] + H2O <=> Acyl-carrier protein + Hexadecanoic acid (R01706, EC 2.3.1.85). Catalysed by fatty acid synthase, animal type: fasn.
- Hexadecanoyl-[acp] => 3-Oxostearoyl-[acp]. Hexadecanoyl-[acp] + Malonyl-[acyl-carrier protein] <=> 3-Oxostearoyl-[acp] + Acyl-carrier protein + CO2 (R07762, EC 2.3.1.179, 2.3.1.199). Catalysed by 3-oxoacyl-[acyl-carrier-protein] synthase II: oxsm; elongation of very long chain fatty acids protein 6: elovl6 (132855595), zgc:92749 (132861983).
- Palmitoyl-CoA => Hexadecanoic acid. Palmitoyl-CoA + H2O <=> CoA + Hexadecanoic acid (R01274, EC 3.1.2.22). Catalysed by palmitoyl-protein thioesterase: ppt1 (132837444), ppt2b (132857344), ppt2a.2 (132858591).
- Palmitoyl-CoA => 3-Oxostearoyl-CoA. Malonyl-CoA + Palmitoyl-CoA <=> 3-Oxostearoyl-CoA + CoA + CO2 (R07758, EC 2.3.1.199). Catalysed by elongation of very long chain fatty acids protein 6: elovl6, zgc:92749.
- 3-Oxostearoyl-CoA => 3-Hydroxyoctadecanoyl-CoA. 3-Oxostearoyl-CoA + NADPH + H+ <=> 3-Hydroxyoctadecanoyl-CoA + NADP+ (R07759, EC 1.1.1.330). Catalysed by 17beta-estradiol 17-dehydrogenase / very-long-chain 3-oxoacyl-CoA reductase: hsd17b12b (132838638), hsd20b2 (132841201), hsd17b12a (132857414).
- 3-Hydroxyoctadecanoyl-CoA => (2E)-Octadecenoyl-CoA. 3-Hydroxyoctadecanoyl-CoA <=> (2E)-Octadecenoyl-CoA + H2O (R07760, EC 4.2.1.134). Catalysed by very-long-chain (3R)-3-hydroxyacyl-CoA dehydratase: hacd1 (132848447), hacd4 (132848515), hacd2 (132850111), 132850459, hacd3 (132851242).
- (2E)-Octadecenoyl-CoA => Stearoyl-CoA. (2E)-Octadecenoyl-CoA + NADPH + H+ <=> Stearoyl-CoA + NADP+ (R07761, EC 1.3.1.93). Catalysed by very-long-chain enoyl-CoA reductase: tecrb (132839516), tecrl2a (132845505), tecrl2b (132857044), tecra (132864130).
- Links Stearoyl-CoA and Oleoyl-CoA. Stearoyl-CoA + 2 Ferrocytochrome b5 + Oxygen + 2 H+ <=> Oleoyl-CoA + 2 Ferricytochrome b5 + 2 H2O (R02222, EC 1.14.19.1). Catalysed by stearoyl-CoA desaturase (Delta-9 desaturase): scdb (132847335), scd (132858593), 132863700.
- Linoleoyl-CoA => gamma-Linolenoyl-CoA. Linoleoyl-CoA + 2 Ferrocytochrome b5 + Oxygen + 2 H+ <=> gamma-Linolenoyl-CoA + 2 Ferricytochrome b5 + 2 H2O (R03814, EC 1.14.19.3). Catalysed by acyl-CoA 6-desaturase (Delta-6 desaturase): 132856696, 132857380.
- (9Z,12Z,15Z)-Octadecatrienoyl-CoA => (6Z,9Z,12Z,15Z)-Octadecatetraenoyl-CoA. (9Z,12Z,15Z)-Octadecatrienoyl-CoA + 2 Ferrocytochrome b5 + Oxygen + 2 H+ <=> (6Z,9Z,12Z,15Z)-Octadecatetraenoyl-CoA + 2 Ferricytochrome b5 + 2 H2O (R07933, EC 1.14.19.3). Catalysed by acyl-CoA 6-desaturase (Delta-6 desaturase): 132856696, 132857380.
- Oleoyl-CoA => (6Z,9Z)-Octadecadienoyl-CoA. Oleoyl-CoA + 2 Ferrocytochrome b5 + Oxygen + 2 H+ <=> (6Z,9Z)-Octadecadienoyl-CoA + 2 Ferricytochrome b5 + 2 H2O (R12167, EC 1.14.19.3). Catalysed by acyl-CoA 6-desaturase (Delta-6 desaturase): 132856696, 132857380.
- L-Palmitoylcarnitine => Palmitoyl-CoA. Palmitoyl-CoA + L-Carnitine <=> CoA + L-Palmitoylcarnitine (R01923, EC 2.3.1.21). Catalysed by carnitine O-palmitoyltransferase 1, liver isoform: cpt1aa (132838740), 132846421, cpt1b (132851388), cpt1ab (132856697), cpt1a2b (132860723); carnitine O-palmitoyltransferase 2: 132853520, 132853586.
- (9Z,12Z,15Z,18Z,21Z)-Tetracosapentaenoyl-CoA => (6Z,9Z,12Z,15Z,18Z,21Z)-Tetracosahexaenoyl-CoA. (9Z,12Z,15Z,18Z,21Z)-Tetracosapentaenoyl-CoA + 2 Ferrocytochrome b5 + Oxygen + 2 H+ <=> (6Z,9Z,12Z,15Z,18Z,21Z)-Tetracosahexaenoyl-CoA + 2 Ferricytochrome b5 + 2 H2O (R11110, EC 1.14.19.3). Catalysed by acyl-CoA 6-desaturase (Delta-6 desaturase): 132856696, 132857380.
- (9Z,12Z,15Z,18Z)-Tetracosatetraenoyl-CoA => (6Z,9Z,12Z,15Z,18Z)-Tetracosapentaenoyl-CoA. (9Z,12Z,15Z,18Z)-Tetracosatetraenoyl-CoA + 2 Ferrocytochrome b5 + Oxygen + 2 H+ <=> (6Z,9Z,12Z,15Z,18Z)-Tetracosapentaenoyl-CoA + 2 Ferricytochrome b5 + 2 H2O (R11111, EC 1.14.19.3). Catalysed by acyl-CoA 6-desaturase (Delta-6 desaturase): 132856696, 132857380.
- Icosenoyl-CoA => (8Z,11Z)-Icosadienoyl-CoA. Icosenoyl-CoA + 2 Ferrocytochrome b5 + Oxygen + 2 H+ <=> (8Z,11Z)-Icosadienoyl-CoA + 2 Ferricytochrome b5 + 2 H2O (R12168, EC 1.14.19.3). Catalysed by acyl-CoA 6-desaturase (Delta-6 desaturase): 132856696, 132857380.
- (11Z,14Z,17Z)-Icosatrienoyl-CoA => (8Z,11Z,14Z,17Z)-Icosatetraenoyl-CoA. (11Z,14Z,17Z)-Icosatrienoyl-CoA + 2 Ferrocytochrome b5 + Oxygen + 2 H+ <=> (8Z,11Z,14Z,17Z)-Icosatetraenoyl-CoA + 2 Ferricytochrome b5 + 2 H2O (R12170, EC 1.14.19.3). Catalysed by acyl-CoA 6-desaturase (Delta-6 desaturase): 132856696, 132857380.
- (11Z,14Z)-Icosadienoyl-CoA => 8,11,14-Eicosatrienoyl-CoA. (11Z,14Z)-Icosadienoyl-CoA + 2 Ferrocytochrome b5 + Oxygen + 2 H+ <=> 8,11,14-Eicosatrienoyl-CoA + 2 Ferricytochrome b5 + 2 H2O (R12171, EC 1.14.19.3). Catalysed by acyl-CoA 6-desaturase (Delta-6 desaturase): 132856696, 132857380.
- Malonate => Malonyl-CoA. ATP + Malonate + CoA <=> AMP + Diphosphate + Malonyl-CoA (R12300, EC 6.2.1.76, 6.2.1.-). Catalysed by malonyl-CoA/methylmalonyl-CoA synthetase: acsf3 (132838562).

[Other genes on the map]
- elovl2 (132840409): elongation of very long chain fatty acids protein 2 [K10205; EC 2.3.1.199]
- elovl5 (132847026): elongation of very long chain fatty acids protein 5 [K10244; EC 2.3.1.199]
- elovl1a (132843931): elongation of very long chain fatty acids protein 1a [K10247; EC 2.3.1.199]
- elovl1b (132851577): elongation of very long chain fatty acids protein 1b [K10247; EC 2.3.1.199]
- elovl4a (132845674): elongation of very long chain fatty acids protein 4a isoform X1 [K10249; EC 2.3.1.199]
- elovl8b (132853559): ELOVL fatty acid elongase 8b [K10249; EC 2.3.1.199]
- elovl4b (132862566): elongation of very long chain fatty acids protein 4b [K10249; EC 2.3.1.199]
- elovl7a (132853416): elongation of very long chain fatty acids protein 7a [K10250; EC 2.3.1.199]
- elovl7b (132863443): elongation of very long chain fatty acids protein 7 [K10250; EC 2.3.1.199]

[Modules complete in this genome]
- beta-Oxidation, acyl-CoA synthesis (M00086)
- Fatty acid elongation in endoplasmic reticulum (M00415)
- Fatty acid biosynthesis, initiation (M00082)
- Fatty acid biosynthesis, elongation (M00083)
- Fatty acid elongation in mitochondria (M00085)
- beta-Oxidation (M00087)
- beta-Oxidation, peroxisome, VLCFA (M00861)
